Fructose and mannose metabolism in an organism or community that the file does not name
Subsystem of SRR9275506.asm1 (Gibbons-Lab/2021_microbiome_course_data), a genome-scale metabolic model of an organism or community that the file does not name. It holds 5 reactions and 3 genes.
The model file names no subsystems; reactions are grouped by the subsystem or pathway that their identifiers have in BiGG, VMH, KEGG or MetaCyc, so a group may be only a fragment of its pathway.

1. A6PAG2
   ATP + Beta D-Galactose => ADP + D-Galactose 6-phosphate + H+  (cytosol)

2. ABFPT2
   ATP + Beta-D-fructose => ADP + D-Fructose 6-phosphate + H+  (cytosol)

3. D Fructose 1 phosphate D glyceraldehyde 3 phosphate lyase, EC 4.1.2.13
   D-Fructose 1-phosphate <=> Dihydroxyacetone phosphate + D-Glyceraldehyde  (cytosol)
   Genes: k141_58_73

4. Mannose 1 phosphate guanylyltransferase, EC 2.7.7.13
   GTP + H+ + D-Mannose 1-phosphate => GDP-D-mannose + Diphosphate  (cytosol)
   Genes: k141_33_98

5. D sorbitol dehydrogenase  D fructose producing, EC 1.1.1.14, 1.1.1.15
   NAD+ + D-Sorbitol => D-Fructose + H+ + NADH  (cytosol)
   Genes: k141_56_143

Genes: k141_58_73, k141_33_98, k141_56_143